Organism: Saccharomyces cerevisiae S288C
Source: YMDB

Reactions of these enzymes among the pathway's metabolites
1. PA(14:1(11Z)/15:1(11Z)) + Hydrogen Ion + Cytidine triphosphate => Pyrophosphate + CDP-DG(14:1(11Z)/15:1(11Z)); enzyme: Phosphatidate cytidylyltransferase (CDS1), Phosphatidate cytidylyltransferase, mitochondrial (TAM41)
2. CDP-DG(14:1(11Z)/15:1(11Z)) + Glycerol 3-phosphate => PGP(16:0/16:0) + Hydrogen Ion + Cytidine monophosphate; enzyme: CDP-diacylglycerol--glycerol-3-phosphate 3-phosphatidyltransferase (PGS1)
3. PGP(16:0/16:0) + water => phosphate + PG(16:0/16:0); enzyme: Phosphatidylglycerophosphatase GEP4, mitochondrial (GEP4)
4. PG(16:0/16:0) + CDP-DG(16:1(11Z)/23:1(11Z)) => Cytidine monophosphate + Hydrogen Ion + CL(14:1(11Z)/15:1(11Z)/16:1(11Z)/23:1(11Z)); enzyme: Cardiolipin synthase (CRD1)
5. CL(14:1(11Z)/15:1(11Z)/16:1(11Z)/23:1(11Z)) => 1-MLCL(0:0/16:0/16:0/16:0); enzyme: Cld1p (N1P9W4)
6. 2-MLCL(16:0/16:0/16:0/0:0) => CL(14:1(11Z)/15:1(11Z)/16:1(11Z)/23:1(11Z)); enzyme: Taz1p (N1NWI7)

Proteins
Probable 1-acyl-sn-glycerol-3-phosphate acyltransferase (SLC1, YDL052C, P33333); Glycerol-3-phosphate O-acyltransferase 1 (GPT1, YBL011W, P32784); Glycerol-3-phosphate O-acyltransferase 2 (GPT2, YKR067W, P36148); Lysophospholipid acyltransferase (ALE1, YOR175C, Q08548); CDP-diacylglycerol--glycerol-3-phosphate 3-phosphatidyltransferase (PGS1, YCL004W, P25578); Phosphatidate cytidylyltransferase (CDS1, YBR029C, P38221); Cardiolipin synthase (CRD1, YDL142C, Q07560); Lipase 5 (TGL5, YOR081C, Q12043); Lipase 4 (TGL4, YKR089C, P36165); Phosphatidylglycerophosphatase GEP4, mitochondrial (GEP4, YHR100C, P38812); Taz1p (N1NWI7); Cld1p (N1P9W4); Mitochondrial distribution and morphology protein 35 (MDM35, YKL053C-A, O60200); Mitochondrial distribution and morphology protein 10 (MDM10, YAL010C, P18409); Maintenance of mitochondrial morphology protein 1 (MMM1, YLL006W, P41800); Mitochondrial distribution and morphology protein 34 (MDM34, YGL219C, P53083); Phosphatidate cytidylyltransferase, mitochondrial (TAM41, YGR046W, P53230); Protein UPS1, mitochondrial (UPS1, YLR193C, Q05776); Lysophosphatidic acid:oleoyl-CoA acyltransferase 1 (LOA1, YPR139C, Q06508); Mitochondrial distribution and morphology protein 12 (MDM12, YOL009C, Q92328)

Metabolites
Coenzyme A; Glycerol 3-phosphate; Pyrophosphate; LPA(16:0/0:0); Cytidine triphosphate; Palmityl-CoA; Dihydroxyacetone phosphate; Cytidine monophosphate; NADPH; NADP; hexadec-2-enoyl-CoA; palmitoyl-CoA; hydron; water; phosphate; PA(16:0/16:1(9Z)); CL(14:1(11Z)/15:1(11Z)/16:1(11Z)/23:1(11Z)); 1-MLCL(0:0/16:0/16:0/16:0); 2-MLCL(16:0/16:0/16:0/0:0); CDP-DG(14:1(11Z)/15:1(11Z)); CDP-DG(16:1(11Z)/23:1(11Z)); PA(14:1(11Z)/15:1(11Z)); PGP(16:0/16:0); PG(16:0/16:0); Glycerone phosphate

Pathway: Cardiolipin Biosynthesis CL(14:1(11Z)/15:1(11Z)/16:1(11Z)/23:1(11Z)) (PW009843)